Glycine, serine and threonine metabolism in an organism or community that the file does not name
Subsystem of SRR9220208.asm1 (Gibbons-Lab/2021_microbiome_course_data), a genome-scale metabolic model of an organism or community that the file does not name. It holds 5 reactions and 4 genes.
The model file names no subsystems; reactions are grouped by the subsystem or pathway that their identifiers have in BiGG, VMH, KEGG or MetaCyc, so a group may be only a fragment of its pathway.

1. CHOLD3
   Choline + Nicotinamide adenine dinucleotide phosphate -> Betaine aldehyde + H+ + Nicotinamide adenine dinucleotide phosphate - reduced  (cytosol)
   Genes: k141_56_157 or k141_57_2

2. Betaine-aldehyde dehydrogenase (BETALDHx), EC 1.2.1.8
   Betaine aldehyde + H2O + Nicotinamide adenine dinucleotide -> Glycine betaine + 2 H+ + Nicotinamide adenine dinucleotide - reduced  (cytosol)
   Genes: k141_12_103

3. 2-Oxobutanoate dehydrogenase, cytosolic (OBDHc)
   2-Oxobutanoate + Coenzyme A + Nicotinamide adenine dinucleotide -> CO2 + Nicotinamide adenine dinucleotide - reduced + Propanoyl-CoA  (cytosol)
   Genes: k141_69_23

4. Serine racemase (SERR), EC 5.1.1.10, 5.1.1.18
   L-Serine <-> D-Serine  (cytosol)

5. ALAS
   Glycine + H+ + Succinyl-CoA <-> 5-Amino-4-oxopentanoate + CO2 + Coenzyme A  (cytosol)

Genes: k141_12_103, k141_56_157, k141_57_2, k141_69_23